# Nucleotide excision repair - Methanobacterium sp. MB1
KEGG pathway meth03420
Organism: Methanobacterium sp. MB1 (Prokaryotes > Archaea > Methanobacteriota > Methanobacterium)
Genes are placed on KEGG's reference pathway by orthology. The organism may not use every step.
Class: Genetic Information Processing > Replication and repair

Nucleotide excision repair (NER) is a mechanism to recognize and repair bulky DNA damage caused by compounds, environmental carcinogens, and exposure to UV-light. In humans hereditary defects in the NER pathway are linked to at least three diseases: xeroderma pigmentosum (XP), Cockayne syndrome (CS), and trichothiodystrophy (TTD). The repair of damaged DNA involves at least 30 polypeptides within two different sub-pathways of NER known as transcription-coupled repair (TCR-NER) and global genome repair (GGR-NER). TCR refers to the expedited repair of lesions located in the actively transcribed strand of genes by RNA polymerase II (RNAP II). In GGR-NER the first step of damage recognition involves XPC-hHR23B complex together with XPE complex (in prokaryotes, uvrAB complex). The following steps of GGR-NER and TCR-NER are similar.

## Genes
uvrA (MBMB1_1197): UvrABC system protein [K03701]
uvrB (MBMB1_1196): UvrABC system protein [K03702]
uvrC (MBMB1_1194): UvrABC system protein [K03703]
